Carotenoid biosynthesis in an organism or community that the file does not name
Subsystem of iJN678_acetate (SBGlab/PROMICON), a genome-scale metabolic model of an organism or community that the file does not name. It holds 13 reactions and 7 genes.
The model file names no subsystems; reactions are grouped by the subsystem or pathway that their identifiers have in BiGG, VMH, KEGG or MetaCyc, so a group may be only a fragment of its pathway.

1. Geranylgeranyl-diphosphate geranylgeranyl-diphosphate geranylgeranyltransferase, EC 2.5.1.32, 2.5.1.99
   2 Geranylgeranyl diphosphate => Diphosphate + Prephytoene diphosphate  (cytosol)
   Genes: SGL_RS08445

2. Prephytoene diphosphate geranylgeranyl-diphosphategeranylgeranyltransferase
   Prephytoene diphosphate => Diphosphate + All-trans-Phytoene  (cytosol)
   Genes: SGL_RS08445

3. Phytoene dehydrogenase(2)
   NADP+ + All-trans-Phytoene => H+ + NADPH + All-trans-Phytofluene  (cytosol)
   Genes: SGL_RS08440

4. Phytofluene dehydrogenase
   NAD+ + All-trans-Phytofluene => H+ + NADH + Zeta-Carotene  (cytosol)
   Genes: SGL_RS08440

5. Zeta-carotene desaturase
   H+ + NADPH + O2 + Zeta-Carotene => 2 H2O + NADP+ + Neurosporene  (cytosol)
   Genes: SGL_RS16540 and SGL_RS11330

6. Zeta-carotene desaturase(2)
   H+ + NADPH + O2 + Neurosporene => 2 H2O + NADP+ + Lycopene  (cytosol)
   Genes: SGL_RS16540 and SGL_RS11330

7. Lycopene cyclase, EC 5.5.1.19
   Lycopene => Gamma-Carotene  (cytosol)
   Genes: SGL_RS12160

8. Gamma carotene bcyclase, EC 5.5.1.19
   Gamma-Carotene => Beta-Carotene  (cytosol)
   Genes: SGL_RS12160

9. Beta-carotene hydroxylase
   H+ + NADPH + O2 + Beta-Carotene => H2O + NADP+ + Beta-Cryptoxanthin  (cytosol)
   Genes: SGL_RS06460

10. Beta-carotene hydroxylase
   H+ + NADPH + O2 + Beta-Cryptoxanthin => H2O + NADP+ + Zeaxanthin  (cytosol)
   Genes: SGL_RS06460

11. Beta-carotene ketolase, EC 1.13.99, 1.14.99
   O2 + Beta-Carotene => H2O + Echinenone  (cytosol)
   Genes: SGL_RS15345

12. Phytofluene dehydrogenase(2)
   NADP+ + All-trans-Phytofluene => H+ + NADPH + Zeta-Carotene  (cytosol)
   Genes: SGL_RS08440

13. Phytoene dehydrogenase
   NAD+ + All-trans-Phytoene => H+ + NADH + All-trans-Phytofluene  (cytosol)
   Genes: SGL_RS08440

Genes: SGL_RS06460, SGL_RS15345, SGL_RS12160, SGL_RS08445, SGL_RS08440, SGL_RS16540, SGL_RS11330